A KEGG organism pathway
Organism: Dehalococcoides mccartyi 195 (Prokaryotes > Bacteria > Chloroflexota > Dehalococcoides)
The steps and any description are KEGG's general ones. This genome's genes are matched to them by orthology.

## Genes
gspE (DET1351): type II secretion system protein GspE [K02454; EC 7.4.2.8]
secD (DET0333): protein-export membrane protein SecD [K03072]
secF (DET0332): protein-export membrane protein SecF [K03074]
secE (DET0995): preprotein translocase, SecE subunit [K03073]
secG (DET1549): preprotein translocase, SecG subunit [K03075]
secY (DET0494): preprotein translocase, SecY subunit [K03076]
yajC (DET1384): preprotein translocase, YajC subunit [K03210]
secA (DET0434): preprotein translocase, SecA subunit [K03070; EC 7.4.2.8]
DET1600: twin-arginine translocation protein TatB, putative [K03116]
DET1601: twin-arginine translocation protein, TatA/E family, putative [K03116]
tatA (DET1602): twin-arginine translocation protein, TatA/E family [K03116]
tatC (DET1599): Sec-independent protein translocase TatC [K03118]

Name of this pathway: Bacterial secretion system - Dehalococcoides mccartyi 195
KEGG pathway det03070
Class: Environmental Information Processing > Membrane transport
